One subsystem of Nostoc-punctiforme (paromita98/RECONSTRUCTION-OF-GENOME-SCALE-METABOLIC-MODEL), a genome-scale metabolic model of Nostoc punctiforme: 5 reactions and 1 gene.

- Lycopene => gamma-Carotene in the cytosol. carotenoid beta-end group lyase (decyclizing) (EC 5.5.1.19), encoded by NC_010628_1_5025840_5023750. KEGG R05341; MetaNetX MNXR101031.
- gamma-Carotene => beta-Carotene in the cytosol. carotenoid beta-end group lyase (decyclizing) (EC 5.5.1.19), encoded by NC_010628_1_5025840_5023750. KEGG R03824; MetaNetX MNXR100063.
- delta-Carotene => alpha-Carotene in the cytosol. carotenoid beta-end group lyase (decyclizing) (EC 5.5.1.19), encoded by NC_010628_1_5025840_5023750. KEGG R06962; MetaNetX MNXR101028.
- Neurosporene => beta-Zeacarotene in the cytosol. carotenoid beta-end group lyase (decyclizing) (EC 5.5.1.19), encoded by NC_010628_1_5025840_5023750. KEGG R04801; MetaNetX MNXR109126.
- beta-Zeacarotene => 7,8-Dihydro-beta-carotene in the cytosol. carotenoid beta-end group lyase (decyclizing) (EC 5.5.1.19), encoded by NC_010628_1_5025840_5023750. KEGG R07856; MetaNetX MNXR111439.

Subsystem: flexixanthin biosynthesis